Cardiolipin Biosynthesis CL(i-12:0/i-15:0/i-15:0/i-19:0) (SMP0052207, PW053115)

Organism: Homo sapiens
Category: Disease

Summary:
Cardiolipin (CL) is an important component of the inner mitochondrial membrane where it constitutes about 20% of the total lipid composition. It is essential for the optimal function of numerous enzymes that are involved in mitochondrial energy metabolism. (Wikipedia) Cardiolipin biosynthesis occurs mainly in the mitochondria, but there also exists an alternative synthesis route for CDP-diacylglycerol that takes place in the endoplasmic reticulum. This second route may supplement this pathway. All membrane-localized enzymes are coloured dark green in the image. First, dihydroxyacetone phosphate (or glycerone phosphate) from glycolysis is used by the cytosolic enzyme glycerol-3-phosphate dehydrogenase [NAD(+)] to synthesize sn-glycerol 3-phosphate. Second, the mitochondrial outer membrane enzyme glycerol-3-phosphate acyltransferase esterifies an acyl-group to the sn-1 position of sn-glycerol 3-phosphate to form 1-acyl-sn-glycerol 3-phosphate (lysophosphatidic acid or LPA). Third, the enzyme 1-acyl-sn-glycerol-3-phosphate acyltransferase converts LPA into phosphatidic acid (PA or 1,2-diacyl-sn-glycerol 3-phosphate) by esterifying an acyl-group to the sn-2 position of the glycerol backbone. PA is then transferred to the inner mitochondrial membrane to continue cardiolipin synthesis. Fourth, magnesium-dependent phosphatidate cytidylyltransferase catalyzes the conversion of PA into CDP-diacylglycerol. Fifth, CDP-diacylglycerol--glycerol-3-phosphate 3-phosphatidyltransferase synthesizes phosphatidylglycerophosphate (PGP). Sixth, phosphatidylglycerophosphatase and protein-tyrosine phosphatase dephosphorylates PGP to form phosphatidylglycerol (PG). Last, cardiolipin synthase catalyzes the synthesis of cardiolipin by transferring a phosphatidyl group from a second CDP-diacylglycerol to PG. It requires a divalent metal cation cofactor. Newly synthesized cardiolipins undergo remodeling, a process carried out by the enzyme tafazzin. A mutated tafazzin gene disrupts this post-synthetic remodeling and causes Barth syndrome (BTHS), an X-linked human disease (PMID: 16973164). BTHS patients seem to lack acyl specificity and consequently, many potential cardiolipin species can exist (PMID: 16226238).

Proteins:
Phosphatidate cytidylyltransferase 2 (CDS2, O95674); Cardiolipin synthase (CRLS1, Q9UJA2); CDP-diacylglycerol--glycerol-3-phosphate 3-phosphatidyltransferase, mitochondrial (PGS1, Q32NB8); Glycerol-3-phosphate acyltransferase 1, mitochondrial (GPAM, Q9HCL2); Glycerol-3-phosphate dehydrogenase [NAD(+)], cytoplasmic (GPD1, P21695); Phosphatidylglycerophosphatase and protein-tyrosine phosphatase 1 (PTPMT1, Q8WUK0); 1-acyl-sn-glycerol-3-phosphate acyltransferase epsilon (AGPAT5, Q9NUQ2)

Metabolites:
CDP-DG(i-12:0/i-15:0); CDP-DG(i-15:0/i-19:0); CL(i-12:0/i-15:0/i-15:0/i-19:0); Coenzyme A; Cytidine monophosphate; Cytidine triphosphate; Dihydroxyacetone phosphate; Glycerol 3-phosphate; Hydrogen Ion; Isododecanoyl-CoA; Isopentadecanoyl-CoA; LPA(i-12:0/0:0); NAD; NADH; PA(i-12:0/i-15:0); PG(i-12:0/i-15:0); PGP(i-12:0/i-15:0); Phosphate; Pyrophosphate; Water

Reactions and transport:
1. NADH + Dihydroxyacetone phosphate + Hydrogen Ion => NAD + Glycerol 3-phosphate; catalysed by Glycerol-3-phosphate dehydrogenase [NAD(+)], cytoplasmic (GPD1)
2. Isododecanoyl-CoA + Glycerol 3-phosphate => Coenzyme A + LPA(i-12:0/0:0); catalysed by Glycerol-3-phosphate acyltransferase 1, mitochondrial (GPAM)
3. LPA(i-12:0/0:0) + Isopentadecanoyl-CoA => Coenzyme A + PA(i-12:0/i-15:0); catalysed by 1-acyl-sn-glycerol-3-phosphate acyltransferase epsilon (AGPAT5)
4. Cytidine triphosphate + PA(i-12:0/i-15:0) => Pyrophosphate + CDP-DG(i-12:0/i-15:0); catalysed by Phosphatidate cytidylyltransferase 2 (CDS2); EC 2.7.7.41
5. Glycerol 3-phosphate + CDP-DG(i-12:0/i-15:0) => PGP(i-12:0/i-15:0) + Cytidine monophosphate; catalysed by CDP-diacylglycerol--glycerol-3-phosphate 3-phosphatidyltransferase, mitochondrial (PGS1); EC 2.7.8.5
6. PGP(i-12:0/i-15:0) + Water => PG(i-12:0/i-15:0) + Phosphate; catalysed by Phosphatidylglycerophosphatase and protein-tyrosine phosphatase 1 (PTPMT1)
7. CDP-DG(i-15:0/i-19:0) + PG(i-12:0/i-15:0) => Cytidine monophosphate + CL(i-12:0/i-15:0/i-15:0/i-19:0); catalysed by Cardiolipin synthase (CRLS1)

Linked pathways:
Glycolysis via Dihydroxyacetone phosphate

References:
PMID 16678169, PMID 21173190, PMID 22409430, PMID 18238778, PMID 16460752, PMID 24549054, PMID 7772607, PMID 14702039, PMID 17974005